Pentose and glucuronate interconversions - Shewanella sp. MTB7
KEGG pathway shem00040
Organism: Shewanella sp. MTB7 (Prokaryotes > Bacteria > other Gammaproteobacteria > Shewanella)
Derived from the reference map by orthology, which does not show that the pathway is active here.
Only part of this genome's gene assignments is listed here.
Class: Metabolism > Carbohydrate metabolism

Reactions:
* D-Glucose 1-phosphate => UDP-glucose. UTP + D-Glucose 1-phosphate <=> Diphosphate + UDP-glucose (R00289, EC 2.7.7.9). Catalysed by UTP--glucose-1-phosphate uridylyltransferase: galU (HWQ47_09580), galU (HWQ47_09755).
* D-Ribulose 5-phosphate <=> D-Xylulose 5-phosphate (R01529, EC 5.1.3.1). Catalysed by ribulose-phosphate 3-epimerase: rpe (HWQ47_22440), rpe (HWQ47_25630).
